# Microbial metabolism in diverse environments - Desulfovibrio sp. G11
KEGG pathway def01120
Organism: Desulfovibrio sp. G11 (Prokaryotes > Bacteria > Thermodesulfobacteriota > Desulfovibrio)
Derived from the reference map by orthology, which does not show that the pathway is active here.
Class: Pathway map

Phosphate acetyltransferase-acetate kinase pathway, acetyl-CoA => acetate (module M00579, complete in this genome):
(1) Acetyl-CoA <=> Acetyl phosphate. Acetyl-CoA + Orthophosphate <=> CoA + Acetyl phosphate (R00230, EC 2.3.1.8). Catalysed by phosphate acetyltransferase: CNY67_13495.
(2) Acetyl phosphate <=> Acetate. ATP + Acetate <=> ADP + Acetyl phosphate (R00315, EC 2.7.2.1). Catalysed by acetate kinase: CNY67_13500.

Reductive pentose phosphate cycle (Calvin cycle) (module M00165, partly present):
(1) CO2 + D-Ribulose 1,5-bisphosphate <=> 3-Phospho-D-glycerate. Reaction R00024. No gene is listed for this step.
(2) 3-Phospho-D-glycerate <=> 3-Phospho-D-glyceroyl phosphate. ATP + 3-Phospho-D-glycerate <=> ADP + 3-Phospho-D-glyceroyl phosphate (R01512, EC 2.7.2.3). Catalysed by phosphoglycerate kinase: pgk (CNY67_12005).
(3) 3-Phospho-D-glyceroyl phosphate <=> D-Glyceraldehyde 3-phosphate. D-Glyceraldehyde 3-phosphate + Orthophosphate + NAD+ <=> 3-Phospho-D-glyceroyl phosphate + NADH + H+ (R01061, EC 1.2.1.12). Catalysed by glyceraldehyde 3-phosphate dehydrogenase (phosphorylating): gap (CNY67_00735), gap (CNY67_00890).
(4) D-Glyceraldehyde 3-phosphate <=> Glycerone phosphate (R01015, EC 5.3.1.1). Catalysed by triosephosphate isomerase (TIM): CNY67_07980.
(5) D-Glyceraldehyde 3-phosphate + Glycerone phosphate <=> D-Fructose 1,6-bisphosphate. D-Fructose 1,6-bisphosphate <=> Glycerone phosphate + D-Glyceraldehyde 3-phosphate (R01068, EC 4.1.2.13). Catalysed by fructose-bisphosphate aldolase, class II: fba (CNY67_00730); fructose-bisphosphate aldolase / 2-amino-3,7-dideoxy-D-threo-hept-6-ulosonate synthase: CNY67_12565.
(6) D-Fructose 1,6-bisphosphate <=> D-Fructose 6-phosphate. D-Fructose 1,6-bisphosphate + H2O <=> D-Fructose 6-phosphate + Orthophosphate (R00762, EC 3.1.3.11). Catalysed by fructose-1,6-bisphosphatase II: glpX (CNY67_10470); fructose-1,6-bisphosphatase I: CNY67_07870.
(7) D-Fructose 6-phosphate + D-Glyceraldehyde 3-phosphate <=> D-Erythrose 4-phosphate + D-Xylulose 5-phosphate (R01067, EC 2.2.1.1). Catalysed by transketolase: tkt (CNY67_12000).
(8) D-Erythrose 4-phosphate + Glycerone phosphate <=> Sedoheptulose 1,7-bisphosphate. Sedoheptulose 1,7-bisphosphate <=> Glycerone phosphate + D-Erythrose 4-phosphate (R01829, EC 4.1.2.13). Catalysed by fructose-bisphosphate aldolase, class II: fba.
(9) From the product of step 7: D-Erythrose 4-phosphate + D-Fructose 6-phosphate <=> Sedoheptulose 7-phosphate + D-Glyceraldehyde 3-phosphate. Reaction R08575. No gene is listed for this step.
(10) From the product of step 8: Sedoheptulose 1,7-bisphosphate <=> Sedoheptulose 7-phosphate. Reaction R01845. No gene is listed for this step.
(11) Sedoheptulose 7-phosphate + D-Glyceraldehyde 3-phosphate <=> D-Ribose 5-phosphate + D-Xylulose 5-phosphate (R01641, EC 2.2.1.1). Catalysed by transketolase: tkt.
(12) D-Ribose 5-phosphate <=> D-Ribulose 5-phosphate (R01056, EC 5.3.1.6). Catalysed by ribose 5-phosphate isomerase B: rpiB (CNY67_06050).
(13) From the product of step 11: D-Xylulose 5-phosphate <=> D-Ribulose 5-phosphate. D-Ribulose 5-phosphate <=> D-Xylulose 5-phosphate (R01529, EC 5.1.3.1). Catalysed by ribulose-phosphate 3-epimerase: rpe (CNY67_11995).
(14) D-Ribulose 5-phosphate <=> D-Ribulose 1,5-bisphosphate. Reaction R01523. No gene is listed for this step.

Reductive citrate cycle (Arnon-Buchanan cycle) (module M00173, partly present):
(1) Acetyl-CoA <=> Pyruvate. 2 Reduced ferredoxin + Acetyl-CoA + CO2 + 2 H+ <=> 2 Oxidized ferredoxin + Pyruvate + CoA (R01196, EC 1.2.7.1, 1.2.7.11). Catalysed by 2-oxoglutarate/2-oxoacid ferredoxin oxidoreductase subunit alpha: CNY67_00775; 2-oxoglutarate/2-oxoacid ferredoxin oxidoreductase subunit beta: CNY67_00770; pyruvate-ferredoxin/flavodoxin oxidoreductase: nifJ (CNY67_13490). Alternatively: Pyruvate + CoA + Oxidized flavodoxin <=> Acetyl-CoA + CO2 + Reduced flavodoxin (R10866, EC 1.2.8.1). Catalysed by pyruvate-ferredoxin/flavodoxin oxidoreductase: nifJ.
(2) Pyruvate <=> Phosphoenolpyruvate. ATP + Pyruvate + H2O <=> AMP + Phosphoenolpyruvate + Orthophosphate (R00199, EC 2.7.9.2). Catalysed by pyruvate, water dikinase: CNY67_04680, CNY67_05120, CNY67_05135, CNY67_05215.
(3) Phosphoenolpyruvate <=> Oxaloacetate. Reaction R00345. No gene is listed for this step.
Alternative to steps 2-3: Pyruvate <=> Oxaloacetate. ATP + Pyruvate + HCO3- <=> ADP + Orthophosphate + Oxaloacetate (R00344, EC 6.4.1.1). Catalysed by pyruvate carboxylase: CNY67_05210.
(4) Oxaloacetate <=> (S)-Malate. Reaction R00342. No gene is listed for this step.
(5) (S)-Malate <=> Fumarate. (S)-Malate <=> Fumarate + H2O (R01082, EC 4.2.1.2). Catalysed by fumarate hydratase subunit alpha: CNY67_05335; fumarate hydratase subunit beta: CNY67_05330.
(6) Fumarate <=> Succinate. Quinone + Succinate <=> Hydroquinone + Fumarate (R02164, EC 1.3.5.1). Catalysed by succinate dehydrogenase flavoprotein subunit: CNY67_05320; succinate dehydrogenase iron-sulfur subunit: frdB (CNY67_05315); succinate dehydrogenase subunit C: CNY67_05325.
(7) Succinate <=> Succinyl-CoA. Reaction R00405. No gene is listed for this step.
(8) Succinyl-CoA <=> 2-Oxoglutarate. 2 Reduced ferredoxin + Succinyl-CoA + CO2 + 2 H+ <=> 2 Oxidized ferredoxin + 2-Oxoglutarate + CoA (R01197, EC 1.2.7.11, 1.2.7.3). Catalysed by 2-oxoglutarate/2-oxoacid ferredoxin oxidoreductase subunit alpha: CNY67_00775; 2-oxoglutarate/2-oxoacid ferredoxin oxidoreductase subunit beta: CNY67_00770; 2-oxoglutarate ferredoxin oxidoreductase subunit delta: CNY67_00780; 2-oxoglutarate ferredoxin oxidoreductase subunit gamma: CNY67_00765.
(9) 2-Oxoglutarate <=> Isocitrate. Isocitrate + NADP+ <=> 2-Oxoglutarate + CO2 + NADPH + H+ (R00267, EC 1.1.1.42). Catalysed by isocitrate dehydrogenase: CNY67_00560.
(10) Isocitrate <=> cis-Aconitate. Reaction R01900. No gene is listed for this step.
(11) cis-Aconitate <=> Citrate. Reaction R01325. No gene is listed for this step.
(12) Citrate <=> (3S)-Citryl-CoA. Reaction R01322. No gene is listed for this step.
(13) (3S)-Citryl-CoA <=> Oxaloacetate + Acetyl-CoA. Reaction R00354. No gene is listed for this step.

Pentose phosphate pathway (Pentose phosphate cycle) (module M00004, partly present):
(1) beta-D-Glucose 6-phosphate <=> D-Glucono-1,5-lactone 6-phosphate. Reaction R02736 or R10907. No gene is listed for this step.
(2) D-Glucono-1,5-lactone 6-phosphate <=> 6-Phospho-D-gluconate. D-Glucono-1,5-lactone 6-phosphate + H2O <=> 6-Phospho-D-gluconate (R02035, EC 3.1.1.31). Catalysed by 6-phosphogluconolactonase: pgl (CNY67_07105).
(3) 6-Phospho-D-gluconate <=> D-Ribulose 5-phosphate. Reaction R01528 or R10221. No gene is listed for this step.
(4) D-Ribulose 5-phosphate <=> D-Xylulose 5-phosphate. Reaction R01529 (rpe), as in step 13 of module M00165.
(5) From the product of step 3: D-Ribulose 5-phosphate <=> D-Ribose 5-phosphate. Reaction R01056 (rpiB), as in step 12 of module M00165.
(6) D-Ribose 5-phosphate + D-Xylulose 5-phosphate <=> Sedoheptulose 7-phosphate + D-Glyceraldehyde 3-phosphate. Reaction R01641 (tkt), as in step 11 of module M00165.
(7) Sedoheptulose 7-phosphate + D-Glyceraldehyde 3-phosphate <=> D-Erythrose 4-phosphate + D-Fructose 6-phosphate. Reaction R08575. No gene is listed for this step.
(8) D-Erythrose 4-phosphate + D-Xylulose 5-phosphate <=> D-Fructose 6-phosphate + D-Glyceraldehyde 3-phosphate. Reaction R01067 (tkt), as in step 7 of module M00165.
(9) D-Fructose 6-phosphate <=> alpha-D-Glucose 6-phosphate. alpha-D-Glucose 6-phosphate <=> D-Fructose 6-phosphate (R13199, EC 5.3.1.9). Catalysed by glucose-6-phosphate isomerase: CNY67_09965.
(10) alpha-D-Glucose 6-phosphate <=> beta-D-Glucose 6-phosphate (R02739, EC 5.3.1.9). Catalysed by glucose-6-phosphate isomerase: CNY67_09965.

Reductive acetyl-CoA pathway (Wood-Ljungdahl pathway) (module M00377, partly present):
(1) CO2 <=> CO. CO + H2O + 2 Oxidized ferredoxin <=> CO2 + 2 Reduced ferredoxin + 2 H+ (R07157, EC 1.2.7.4). Catalysed by anaerobic carbon-monoxide dehydrogenase catalytic subunit: cooS (CNY67_12835).
(2) From the substrate of step 1: CO2 <=> Formate. Formate + NADP+ <=> CO2 + NADPH + H+ (R00134, EC 1.17.1.10). Catalysed by formate dehydrogenase (NADP+) beta subunit: CNY67_05260.
(3) Formate + Tetrahydrofolate <=> 10-Formyltetrahydrofolate. Tetrahydrofolate + Formate + ATP <=> ADP + Orthophosphate + 10-Formyltetrahydrofolate (R00943, EC 6.3.4.3). Catalysed by formate--tetrahydrofolate ligase: CNY67_08565.
(4) 10-Formyltetrahydrofolate <=> 5,10-Methenyltetrahydrofolate. 5,10-Methenyltetrahydrofolate + H2O <=> 10-Formyltetrahydrofolate + H+ (R01655, EC 3.5.4.9). Catalysed by methylenetetrahydrofolate dehydrogenase (NADP+) / methenyltetrahydrofolate cyclohydrolase: CNY67_00995.
(5) 5,10-Methenyltetrahydrofolate <=> 5,10-Methylenetetrahydrofolate. 5,10-Methylenetetrahydrofolate + NADP+ <=> 5,10-Methenyltetrahydrofolate + NADPH (R01220, EC 1.5.1.5). Catalysed by methylenetetrahydrofolate dehydrogenase (NADP+) / methenyltetrahydrofolate cyclohydrolase: CNY67_00995.
(6) 5,10-Methylenetetrahydrofolate <=> 5-Methyltetrahydrofolate. 5-Methyltetrahydrofolate + NAD+ <=> 5,10-Methylenetetrahydrofolate + NADH + H+ (R07168, EC 1.5.1.54). Catalysed by methylenetetrahydrofolate reductase (NADH): CNY67_02075.
(7) CO + 5-Methyltetrahydrofolate <=> Tetrahydrofolate + Acetyl-CoA. Reaction R02289 then R08433 or R10243. No gene is listed for this step.

Dissimilatory sulfate reduction, sulfate => H2S (module M00596, partly present):
(1) Sulfate <=> Adenylyl sulfate. Reaction R00529. No gene is listed for this step.
(2) Adenylyl sulfate <=> Sulfite. AMP + Sulfite + FAD <=> Adenylyl sulfate + FADH2 (R08553, EC 1.8.99.2). Catalysed by adenylylsulfate reductase, subunit A: aprA (CNY67_01440); adenylylsulfate reductase, subunit B: aprB (CNY67_01435).
(3) Sulfite <=> Protein-trisulfide. Protein-trisulfide + NAD+ + 3 H2O <=> Protein dithiol + Sulfite + NADH + H+ (R00861, EC 1.8.1.22). Catalysed by dissimilatory sulfite reductase alpha subunit: dsrA (CNY67_09565), dsrA (CNY67_15025); dissimilatory sulfite reductase beta subunit: dsrB (CNY67_09570), dsrB (CNY67_15020).
(4) Protein-trisulfide <=> Hydrogen sulfide. Hydrogen sulfide + Protein dithiol + 2 p-Benzoquinone <=> Protein-trisulfide + 2 Hydroquinone (R13227, EC 1.8.5.10). Catalysed by [DsrC]-trisulfide reductase subunit M: CNY67_12175; [DsrC]-trisulfide reductase subunit K: CNY67_12180; [DsrC]-trisulfide reductase subunit O: CNY67_12190; [DsrC]-trisulfide reductase subunit P: CNY67_12195.

Dissimilatory nitrate reduction, nitrate => ammonia (module M00530, partly present):
(1) Nitrate => Nitrite. Nitrite + Acceptor + H2O <=> Nitrate + Reduced acceptor (R00798, EC 1.7.99.-). Catalysed by nitrate reductase (cytochrome): CNY67_11180. Alternatively: 2 Ferrocytochrome + Nitrate <=> 2 Ferricytochrome + Nitrite + H2O (R03071, EC 1.9.6.1). Catalysed by nitrate reductase (cytochrome): CNY67_11180.
(2) Nitrite <=> Ammonia. Ammonia + 2 H2O + 6 Ferricytochrome c <=> Nitrite + 6 Ferrocytochrome c + 6 H+ (R05712, EC 1.7.2.2). Catalysed by nitrite reductase (cytochrome c-552): CNY67_00440; cytochrome c nitrite reductase small subunit: CNY67_00445.

Further reactions:
Acetyl-CoA <=> Malonyl-CoA. ATP + Acetyl-CoA + HCO3- <=> ADP + Orthophosphate + Malonyl-CoA (R00742, EC 6.4.1.2). Catalysed by acetyl-CoA carboxylase carboxyl transferase subunit alpha: CNY67_12125.
Acetaldehyde <=> Acetyl-CoA. Acetaldehyde + CoA + NAD+ <=> Acetyl-CoA + NADH + H+ (R00228, EC 1.2.1.10). Catalysed by acetaldehyde dehydrogenase (acetylating): CNY67_08920.
Oxaloacetate + Acetyl-CoA <=> Citrate. Citrate + CoA <=> Acetyl-CoA + H2O + Oxaloacetate (R00351, EC 2.3.3.3). Catalysed by citrate (Re)-synthase: CNY67_00565.
Isocitrate <=> Oxalosuccinate. Isocitrate + NADP+ <=> Oxalosuccinate + NADPH + H+ (R01899, EC 1.1.1.42). Catalysed by isocitrate dehydrogenase: CNY67_00560.
Oxalosuccinate <=> 2-Oxoglutarate. Oxalosuccinate <=> 2-Oxoglutarate + CO2 (R00268, EC 1.1.1.42). Catalysed by isocitrate dehydrogenase: CNY67_00560.
2-Oxoglutarate <=> L-Glutamate. L-Glutamate + NADP+ + H2O <=> 2-Oxoglutarate + Ammonia + NADPH + H+ (R00248, EC 1.4.1.13, 1.4.1.4). Catalysed by glutamate dehydrogenase (NADP+): CNY67_08125; glutamate synthase (NADPH) small chain: gltA (CNY67_02210).
5-Oxopentanoate <=> Glutarate. 5-Oxopentanoate + NAD+ + H2O <=> Glutarate + NADH + H+ (R02401, EC 1.2.1.20). Catalysed by succinate-semialdehyde dehydrogenase / glutarate-semialdehyde dehydrogenase: gabD (CNY67_02860).
L-Lysine <=> D-Lysine (R00460, EC 5.1.1.10). Catalysed by amino-acid racemase: CNY67_12635.
Glycine <=> L-Serine. 5,10-Methylenetetrahydrofolate + Glycine + H2O <=> Tetrahydrofolate + L-Serine (R00945, EC 2.1.2.1). Catalysed by glycine hydroxymethyltransferase: glyA (CNY67_04855).
L-Serine <=> Hydroxypyruvate. L-Serine + Glyoxylate <=> Hydroxypyruvate + Glycine (R00588, EC 2.6.1.45). Catalysed by alanine-glyoxylate transaminase / serine-glyoxylate transaminase / serine-pyruvate transaminase: CNY67_11050.
Hydroxypyruvate <=> D-Glycerate. D-Glycerate + NAD+ <=> Hydroxypyruvate + NADH + H+ (R01388, EC 1.1.1.26, 1.1.1.29). Catalysed by glyoxylate reductase: CNY67_05150; glycerate dehydrogenase: CNY67_09920.
D-Glycerate <=> 2-Phospho-D-glycerate. D-Glycerate + ATP <=> 2-Phospho-D-glycerate + ADP (R08572, EC 2.7.1.165). Catalysed by glycerate 2-kinase: CNY67_02905.
2-Phospho-D-glycerate <=> Phosphoenolpyruvate. 2-Phospho-D-glycerate <=> Phosphoenolpyruvate + H2O (R00658, EC 4.2.1.11). Catalysed by enolase 1/2/3: CNY67_00990.
Phenylacetic acid <=> Phenylacetyl-CoA. ATP + Phenylacetic acid + CoA <=> AMP + Diphosphate + Phenylacetyl-CoA (R02539, EC 6.2.1.30). Catalysed by phenylacetate-CoA ligase: CNY67_11490, CNY67_15275.
CO2 <=> Formylmethanofuran. Formylmethanofuran + 2 Oxidized ferredoxin + H2O <=> Methanofuran + 2 Reduced ferredoxin + CO2 + 2 H+ (R03015, EC 1.2.7.12). Catalysed by formylmethanofuran dehydrogenase subunit E: CNY67_07635, CNY67_11550.
Coenzyme M 7-mercaptoheptanoylthreonine-phosphate heterodisulfide <=> Coenzyme B + Coenzyme M. Coenzyme B + Coenzyme M + 2 Oxidized ferredoxin <=> Coenzyme M 7-mercaptoheptanoylthreonine-phosphate heterodisulfide + 2 Reduced ferredoxin + 2 H+ (R11931, EC 1.8.7.3). Catalysed by heterodisulfide reductase subunit A2: CNY67_01580; heterodisulfide reductase subunit B2: CNY67_01585; heterodisulfide reductase subunit C2: CNY67_01590.
Coenzyme M 7-mercaptoheptanoylthreonine-phosphate heterodisulfide <=> Coenzyme B + Coenzyme M. Coenzyme B + Coenzyme M + 2 Coenzyme F420 + 2 Reduced ferredoxin + 2 H+ <=> Coenzyme M 7-mercaptoheptanoylthreonine-phosphate heterodisulfide + 2 Reduced coenzyme F420 + 2 Oxidized ferredoxin (R11928, EC 1.8.98.4). Catalysed by heterodisulfide reductase subunit A2: CNY67_01580; heterodisulfide reductase subunit B2: CNY67_01585; heterodisulfide reductase subunit C2: CNY67_01590.
Coenzyme M 7-mercaptoheptanoylthreonine-phosphate heterodisulfide <=> Coenzyme B + Coenzyme M. Coenzyme B + Coenzyme M + 2 Reduced ferredoxin + 2 H+ <=> Coenzyme M 7-mercaptoheptanoylthreonine-phosphate heterodisulfide + 2 Oxidized ferredoxin + 2 Hydrogen (R11943, EC 1.8.98.5). Catalysed by heterodisulfide reductase subunit A2: CNY67_01580; heterodisulfide reductase subunit B2: CNY67_01585; heterodisulfide reductase subunit C2: CNY67_01590.
Coenzyme M 7-mercaptoheptanoylthreonine-phosphate heterodisulfide <=> Coenzyme B + Coenzyme M. Coenzyme B + Coenzyme M + 2 Reduced ferredoxin + 2 CO2 + 2 H+ <=> Coenzyme M 7-mercaptoheptanoylthreonine-phosphate heterodisulfide + 2 Oxidized ferredoxin + 2 Formate (R11944, EC 1.8.98.6). Catalysed by heterodisulfide reductase subunit A2: CNY67_01580; heterodisulfide reductase subunit B2: CNY67_01585; heterodisulfide reductase subunit C2: CNY67_01590.
Acetate <=> Acetyl-CoA. ATP + Acetate + CoA <=> AMP + Diphosphate + Acetyl-CoA (R00235, EC 6.2.1.1). Catalysed by acetyl-CoA synthetase: acs (CNY67_03710).
D-Glyceraldehyde <=> D-Glycerate. D-Glyceraldehyde + H2O + Oxidized ferredoxin <=> D-Glycerate + H+ + Reduced ferredoxin (R08571, EC 1.2.7.5). Catalysed by aldehyde:ferredoxin oxidoreductase: CNY67_03575.
L-Aspartate <=> 4-Phospho-L-aspartate. ATP + L-Aspartate <=> ADP + 4-Phospho-L-aspartate (R00480, EC 2.7.2.4). Catalysed by aspartate kinase: CNY67_07155.
4-Phospho-L-aspartate <=> L-Aspartate 4-semialdehyde. L-Aspartate 4-semialdehyde + Orthophosphate + NADP+ <=> 4-Phospho-L-aspartate + NADPH + H+ (R02291, EC 1.2.1.11). Catalysed by aspartate-semialdehyde dehydrogenase: CNY67_14610.
D-Fructose 6-phosphate <=> D-Fructose 1,6-bisphosphate. ATP + D-Fructose 6-phosphate <=> ADP + D-Fructose 1,6-bisphosphate (R00756, EC 2.7.1.11). Catalysed by 6-phosphofructokinase 1: CNY67_06185.
Adenylyl sulfate <=> 3'-Phosphoadenylyl sulfate. ATP + Adenylyl sulfate <=> ADP + 3'-Phosphoadenylyl sulfate (R00509, EC 2.7.1.25). Catalysed by adenylylsulfate kinase: CNY67_00670.
Thiosulfate <=> Tetrathionate. 2 Thiosulfate + 2 Ferricytochrome c <=> Tetrathionate + 2 Ferrocytochrome c (R00029, EC 1.8.2.2). Catalysed by thiosulfate dehydrogenase: CNY67_12735.
Acetaldehyde <=> Acetate. Acetaldehyde + NAD+ + H2O <=> Acetate + NADH + H+ (R00710, EC 1.2.1.3). Catalysed by aldehyde dehydrogenase (NAD+): CNY67_02230.
Glycolate <=> Glyoxylate. Glycolate + Oxygen <=> Glyoxylate + Hydrogen peroxide (R00475, EC 1.1.3.15). Catalysed by glycolate dehydrogenase FAD-linked subunit: CNY67_02160, CNY67_09770; glycolate dehydrogenase iron-sulfur subunit: CNY67_02165, CNY67_09765.
Glycolate <=> Glyoxylate. Glycolate + Acceptor <=> Glyoxylate + Reduced acceptor (R00476, EC 1.1.99.14). Catalysed by glycolate dehydrogenase FAD-linked subunit: CNY67_02160, CNY67_09770; glycolate dehydrogenase iron-sulfur subunit: CNY67_02165, CNY67_09765.
Glycolate <=> Glyoxylate. Glycolate + NAD+ <=> Glyoxylate + NADH + H+ (R00717, EC 1.1.1.26, 1.1.1.29). Catalysed by glyoxylate reductase: CNY67_05150; glycerate dehydrogenase: CNY67_09920.
Pyruvate <=> Phosphoenolpyruvate. ATP + Pyruvate <=> ADP + Phosphoenolpyruvate (R00200, EC 2.7.1.40). Catalysed by pyruvate kinase: pyk (CNY67_06660).
Pyruvate <=> Acetyl-CoA. Pyruvate + CoA + NAD+ <=> Acetyl-CoA + CO2 + NADH + H+ (R00209, EC 1.2.1.104). Catalysed by dihydrolipoyl dehydrogenase: lpdA (CNY67_00845), CNY67_09265, lpdA (CNY67_15330).
Succinate semialdehyde <=> Succinate. Succinate semialdehyde + NAD+ + H2O <=> Succinate + NADH + H+ (R00713, EC 1.2.1.16). Catalysed by succinate-semialdehyde dehydrogenase / glutarate-semialdehyde dehydrogenase: gabD.
Succinate semialdehyde <=> Succinate. Succinate semialdehyde + NADP+ + H2O <=> Succinate + NADPH + H+ (R00714, EC 1.2.1.16, 1.2.1.79). Catalysed by succinate-semialdehyde dehydrogenase / glutarate-semialdehyde dehydrogenase: gabD.
L-Glutamate <=> L-Glutamine. 2 L-Glutamate + NADP+ <=> L-Glutamine + 2-Oxoglutarate + NADPH + H+ (R00114, EC 1.4.1.13). Catalysed by glutamate synthase (NADPH) small chain: gltA.
2-Oxoglutarate <=> Succinyl-CoA. 2-Oxoglutarate + CoA + NAD+ <=> Succinyl-CoA + CO2 + NADH + H+ (R08549, EC 1.2.1.105). Catalysed by dihydrolipoyl dehydrogenase: lpdA, CNY67_09265.
L-Glutamate <=> 4-Aminobutanoate. L-Glutamate <=> 4-Aminobutanoate + CO2 (R00261, EC 4.1.1.15). Catalysed by glutamate decarboxylase: CNY67_00245.
L-Glutamate <=> L-Glutamyl-tRNA(Glu). tRNA(Glu) + L-Glutamate + ATP <=> L-Glutamyl-tRNA(Glu) + Diphosphate + AMP (R05578, EC 6.1.1.17). Catalysed by glutamyl-tRNA synthetase: CNY67_03610, CNY67_14075.
L-Glutamyl-tRNA(Glu) <=> (S)-4-Amino-5-oxopentanoate. L-Glutamyl-tRNA(Glu) + NADPH + H+ <=> (S)-4-Amino-5-oxopentanoate + tRNA(Glu) + NADP+ (R04109, EC 1.2.1.70). Catalysed by glutamyl-tRNA reductase: CNY67_05835.
(S)-4-Amino-5-oxopentanoate <=> 5-Aminolevulinate. 5-Aminolevulinate <=> (S)-4-Amino-5-oxopentanoate (R02272, EC 5.4.3.8). Catalysed by glutamate-1-semialdehyde 2,1-aminomutase: hemL (CNY67_02030).
5-Aminolevulinate <=> Porphobilinogen. 2 5-Aminolevulinate <=> Porphobilinogen + 2 H2O (R00036, EC 4.2.1.24). Catalysed by porphobilinogen synthase: CNY67_13550.
Porphobilinogen <=> Hydroxymethylbilane. 4 Porphobilinogen + H2O <=> Hydroxymethylbilane + 4 Ammonia (R00084, EC 2.5.1.61). Catalysed by hydroxymethylbilane synthase: CNY67_07270.
Hydroxymethylbilane <=> Uroporphyrinogen III. Hydroxymethylbilane <=> Uroporphyrinogen III + H2O (R03165, EC 4.2.1.75). Catalysed by uroporphyrinogen III methyltransferase / synthase: cobA (CNY67_01035).
Uroporphyrinogen III <=> Precorrin 2. 2 S-Adenosyl-L-methionine + Uroporphyrinogen III <=> 2 S-Adenosyl-L-homocysteine + Precorrin 2 (R03194, EC 2.1.1.107). Catalysed by uroporphyrinogen III methyltransferase / synthase: cobA.
D-Ribose 5-phosphate <=> 5-Phospho-alpha-D-ribose 1-diphosphate. ATP + D-Ribose 5-phosphate <=> AMP + 5-Phospho-alpha-D-ribose 1-diphosphate (R01049, EC 2.7.6.1). Catalysed by ribose-phosphate pyrophosphokinase: CNY67_06020.
L-Serine <=> O-Acetyl-L-serine. L-Serine + Acetyl-CoA <=> O-Acetyl-L-serine + CoA (R00586, EC 2.3.1.30). Catalysed by serine O-acetyltransferase: CNY67_13600.
Hydrogen sulfide + O-Acetyl-L-serine <=> Acetate + L-Cysteine. O-Acetyl-L-serine + Hydrogen sulfide <=> L-Cysteine + Acetate (R00897, EC 2.5.1.47). Catalysed by cysteine synthase: cysK (CNY67_00835).
L-Serine <=> 5,10-Methylenetetrahydromethanopterin. L-Serine + 5,6,7,8-Tetrahydromethanopterin <=> 5,10-Methylenetetrahydromethanopterin + Glycine + H2O (R09099, EC 2.1.2.1). Catalysed by glycine hydroxymethyltransferase: glyA.
2-Phospho-D-glycerate <=> 3-Phospho-D-glycerate (R01518, EC 5.4.2.12). Catalysed by 2,3-bisphosphoglycerate-independent phosphoglycerate mutase: CNY67_11475.
alpha-D-Glucose 6-phosphate <=> beta-D-Fructose 6-phosphate (R02740, EC 5.3.1.9). Catalysed by glucose-6-phosphate isomerase: CNY67_09965.
4-Hydroxybenzoate <=> Phenol. 4-Hydroxybenzoate <=> Phenol + CO2 (R01238, EC 4.1.1.61). Catalysed by flavin prenyltransferase: CNY67_14935.
Formate <=> CO2. Formate + NAD+ <=> H+ + CO2 + NADH (R00519, EC 1.17.1.9). Catalysed by formate dehydrogenase major subunit: CNY67_10090, CNY67_10095, fdnG (CNY67_11545); formate dehydrogenase iron-sulfur subunit: CNY67_10100, CNY67_11540.
Formylmethanofuran <=> Formate. Formylmethanofuran + H2O <=> Formate + Methanofuran (R08060, EC 1.2.7.12). Catalysed by formylmethanofuran dehydrogenase subunit E: CNY67_07635, CNY67_11550.
L-Aspartate 4-semialdehyde <=> (2S,4S)-4-Hydroxy-2,3,4,5-tetrahydrodipicolinate. L-Aspartate 4-semialdehyde + Pyruvate <=> (2S,4S)-4-Hydroxy-2,3,4,5-tetrahydrodipicolinate + H2O (R10147, EC 4.3.3.7). Catalysed by 4-hydroxy-tetrahydrodipicolinate synthase: CNY67_02455.
Ammonia <=> L-Glutamine. ATP + L-Glutamate + Ammonia <=> ADP + Orthophosphate + L-Glutamine (R00253, EC 6.3.1.2). Catalysed by glutamine synthetase: CNY67_04975, CNY67_07200.
3'-Phosphoadenylyl sulfate <=> Adenylyl sulfate. 3'-Phosphoadenylyl sulfate + H2O <=> Adenylyl sulfate + Orthophosphate (R00508, EC 3.1.3.7). Catalysed by bifunctional oligoribonuclease and PAP phosphatase NrnA: CNY67_00310.
Hydrogen sulfide <=> Polysulfide. n Hydrogen sulfide + n Quinone <=> Polysulfide + n Hydroquinone (R10152, EC 1.8.5.4). Catalysed by sulfide:quinone oxidoreductase: CNY67_02980.
Thiosulfate <=> Hydrogen sulfide. Thiosulfate + Menaquinol <=> Sulfite + Hydrogen sulfide + Menaquinone (R10149, EC 1.8.5.5). Catalysed by thiosulfate reductase / polysulfide reductase chain A: CNY67_04550.
D-Glucose 1-phosphate <=> UDP-glucose. UTP + D-Glucose 1-phosphate <=> Diphosphate + UDP-glucose (R00289, EC 2.7.7.9). Catalysed by UTP--glucose-1-phosphate uridylyltransferase: galU (CNY67_04180).
UDP-glucose <=> UDP-glucuronate. UDP-glucose + H2O + 2 NAD+ <=> UDP-glucuronate + 2 NADH + 2 H+ (R00286, EC 1.1.1.22). Catalysed by UDPglucose 6-dehydrogenase: CNY67_07175.
Trithionate <=> HSO3-. Trithionate + HO- + NAD+ + 2 H2O <=> 3 HSO3- + NADH + H+ (R00295, EC 1.8.1.22). Catalysed by dissimilatory sulfite reductase alpha subunit: dsrA; dissimilatory sulfite reductase beta subunit: dsrB.
Ethanol <=> Acetaldehyde. Ethanol + NAD+ <=> Acetaldehyde + NADH + H+ (R00754, EC 1.1.1.1). Catalysed by alcohol dehydrogenase: CNY67_02445.
D-Fructose 1-phosphate <=> Glycerone phosphate. D-Fructose 1-phosphate <=> Glycerone phosphate + D-Glyceraldehyde (R02568, EC 4.1.2.13). Catalysed by fructose-bisphosphate aldolase, class II: fba; fructose-bisphosphate aldolase / 2-amino-3,7-dideoxy-D-threo-hept-6-ulosonate synthase: CNY67_12565.
beta-D-Glucose <=> beta-D-Glucose 6-phosphate. ATP + beta-D-Glucose <=> ADP + beta-D-Glucose 6-phosphate (R01600, EC 2.7.1.2). Catalysed by glucokinase: CNY67_09110.
alpha-D-Glucose <=> alpha-D-Glucose 6-phosphate. ATP + alpha-D-Glucose <=> ADP + alpha-D-Glucose 6-phosphate (R01786, EC 2.7.1.2). Catalysed by glucokinase: CNY67_09110.
D-Glucose 1-phosphate <=> alpha-D-Glucose 6-phosphate (R00959, EC 5.4.2.2). Catalysed by phosphoglucomutase: CNY67_07810.
Butanal <=> Butanoyl-CoA. Butanal + CoA + NAD+ <=> Butanoyl-CoA + NADH + H+ (R01172, EC 1.2.1.10). Catalysed by acetaldehyde dehydrogenase (acetylating): CNY67_08920.
Butanoyl-CoA <=> Crotonoyl-CoA. Butanoyl-CoA + NADP+ <=> Crotonoyl-CoA + NADPH + H+ (R09738, EC 1.3.1.86). Catalysed by crotonyl-CoA reductase: ccrA (CNY67_08750).
O-Phospho-L-homoserine <=> L-Threonine. O-Phospho-L-homoserine + H2O <=> L-Threonine + Orthophosphate (R01466, EC 4.2.3.1). Catalysed by threonine synthase: thrC (CNY67_00580).
L-Homoserine <=> L-Aspartate 4-semialdehyde. L-Homoserine + NAD+ <=> L-Aspartate 4-semialdehyde + NADH + H+ (R01773, EC 1.1.1.3). Catalysed by homoserine dehydrogenase: CNY67_15125.
L-Homoserine <=> L-Aspartate 4-semialdehyde. L-Homoserine + NADP+ <=> L-Aspartate 4-semialdehyde + NADPH + H+ (R01775, EC 1.1.1.3). Catalysed by homoserine dehydrogenase: CNY67_15125.
L-Homoserine <=> O-Succinyl-L-homoserine. Succinyl-CoA + L-Homoserine <=> CoA + O-Succinyl-L-homoserine (R01777, EC 2.3.1.46). Catalysed by homoserine O-succinyltransferase/O-acetyltransferase: CNY67_07555.
N-Succinyl-LL-2,6-diaminoheptanedioate <=> LL-2,6-Diaminoheptanedioate. N-Succinyl-LL-2,6-diaminoheptanedioate + H2O <=> Succinate + LL-2,6-Diaminoheptanedioate (R02734, EC 3.5.1.18). Catalysed by succinyl-diaminopimelate desuccinylase: CNY67_02505.
LL-2,6-Diaminoheptanedioate <=> meso-2,6-Diaminoheptanedioate (R02735, EC 5.1.1.7). Catalysed by diaminopimelate epimerase: CNY67_07210.
meso-2,6-Diaminoheptanedioate <=> L-Lysine. meso-2,6-Diaminoheptanedioate <=> L-Lysine + CO2 (R00451, EC 4.1.1.20). Catalysed by diaminopimelate decarboxylase: lysA (CNY67_04965).
L-Fuculose 1-phosphate <=> (S)-Lactaldehyde + Glycerone phosphate. L-Fuculose 1-phosphate <=> Glycerone phosphate + (S)-Lactaldehyde (R02262, EC 4.1.2.17). Catalysed by L-fuculose-phosphate aldolase: CNY67_00375.
D-Allose 6-phosphate <=> D-Allulose 6-phosphate (R09030, EC 5.3.1.6). Catalysed by ribose 5-phosphate isomerase B: rpiB.
4-Hydroxyphenylglyoxylate <=> 4-Hydroxybenzaldehyde. 4-Hydroxyphenylglyoxylate <=> 4-Hydroxybenzaldehyde + CO2 (R02672, EC 4.1.1.7). Catalysed by benzoylformate decarboxylase: CNY67_04215.
2,3,4,5-Tetrahydrodipicolinate <=> (2S,4S)-4-Hydroxy-2,3,4,5-tetrahydrodipicolinate. 2,3,4,5-Tetrahydrodipicolinate + NAD+ + H2O <=> (2S,4S)-4-Hydroxy-2,3,4,5-tetrahydrodipicolinate + NADH + H+ (R04198, EC 1.17.1.8). Catalysed by 4-hydroxy-tetrahydrodipicolinate reductase: CNY67_06180.
2,3,4,5-Tetrahydrodipicolinate <=> (2S,4S)-4-Hydroxy-2,3,4,5-tetrahydrodipicolinate. 2,3,4,5-Tetrahydrodipicolinate + NADP+ + H2O <=> (2S,4S)-4-Hydroxy-2,3,4,5-tetrahydrodipicolinate + NADPH + H+ (R04199, EC 1.17.1.8). Catalysed by 4-hydroxy-tetrahydrodipicolinate reductase: CNY67_06180.
N-Succinyl-LL-2,6-diaminoheptanedioate <=> N-Succinyl-2-L-amino-6-oxoheptanedioate. N-Succinyl-LL-2,6-diaminoheptanedioate + 2-Oxoglutarate <=> N-Succinyl-2-L-amino-6-oxoheptanedioate + L-Glutamate (R04475, EC 2.6.1.17). Catalysed by acetylornithine/N-succinyldiaminopimelate aminotransferase: CNY67_02355.
Chloroacetaldehyde <=> Chloroacetic acid. Chloroacetaldehyde + NAD+ + H2O <=> Chloroacetic acid + NADH + H+ (R05286, EC 1.2.1.3). Catalysed by aldehyde dehydrogenase (NAD+): CNY67_02230.
trans-3-Chloro-2-propene-1-ol <=> trans-3-Chloroallyl aldehyde. trans-3-Chloro-2-propene-1-ol + NAD+ <=> trans-3-Chloroallyl aldehyde + NADH + H+ (R05233, EC 1.1.1.1). Catalysed by alcohol dehydrogenase: CNY67_02445.
trans-3-Chloroallyl aldehyde <=> trans-3-Chloroacrylic acid. trans-3-Chloroallyl aldehyde + H2O <=> trans-3-Chloroacrylic acid + 2 H+ (R05237, EC 1.2.1.3). Catalysed by aldehyde dehydrogenase (NAD+): CNY67_02230.
cis-3-Chloro-2-propene-1-ol <=> cis-3-Chloroallyl aldehyde. cis-3-Chloro-2-propene-1-ol + NAD+ <=> cis-3-Chloroallyl aldehyde + NADH + H+ (R05234, EC 1.1.1.1). Catalysed by alcohol dehydrogenase: CNY67_02445.
cis-3-Chloroallyl aldehyde <=> cis-3-Chloroacrylic acid. cis-3-Chloroallyl aldehyde + H2O <=> cis-3-Chloroacrylic acid + 2 H+ (R05238, EC 1.2.1.3). Catalysed by aldehyde dehydrogenase (NAD+): CNY67_02230.
1-Hydroxymethylnaphthalene <=> 1-Naphthaldehyde. 1-Hydroxymethylnaphthalene + NAD+ <=> 1-Naphthaldehyde + NADH + H+ (R06917, EC 1.1.1.1). Catalysed by alcohol dehydrogenase: CNY67_02445.
(2-Naphthyl)methanol <=> 2-Naphthaldehyde. (2-Naphthyl)methanol + NAD+ <=> 2-Naphthaldehyde + NADH + H+ (R06927, EC 1.1.1.1). Catalysed by alcohol dehydrogenase: CNY67_02445.
alpha-Oxo-benzeneacetic acid <=> Benzaldehyde. alpha-Oxo-benzeneacetic acid <=> Benzaldehyde + CO2 (R01764, EC 4.1.1.7). Catalysed by benzoylformate decarboxylase: CNY67_04215.
2,4-Diamino-6-nitrotoluene <=> 2,4-Diamino-6-hydroxylaminotoluene (R08034, EC 1.12.99.6, 1.2.7.4). Catalysed by anaerobic carbon-monoxide dehydrogenase catalytic subunit: cooS; hydrogenase large subunit: CNY67_10040; hydrogenase small subunit: CNY67_10035.
2,4-Diamino-6-hydroxylaminotoluene <=> 2,4,6-Triaminotoluene (R08035, EC 1.8.1.22). Catalysed by dissimilatory sulfite reductase alpha subunit: dsrA; dissimilatory sulfite reductase beta subunit: dsrB.
Oxamate <=> Ammonia + Oxalate. Oxamate + H2O <=> Oxalate + Ammonia (R11617, EC 3.5.1.126). Catalysed by oxamate amidohydrolase: ggt (CNY67_01975).

Modules complete in this genome:
Phosphate acetyltransferase-acetate kinase pathway, acetyl-CoA => acetate (M00579)
